Terpenoid backbone biosynthesis in Bacteroides thetaiotaomicron
Subsystem of Bacteroides_thetaiotaomicron (ChildrenGutMicrobialGEMs), a genome-scale metabolic model of Bacteroides thetaiotaomicron. It holds 13 reactions.

1. isopentenyl-diphosphate:NAD(P)+ oxidoreductase, EC 1.17.1.2
   H+ + NADPH + 1-Hydroxy-2-methyl-2-butenyl 4-diphosphate -> H2O + NADP + Isopentenyldiphosphate  (cyrosol)

2. di-trans,poly-cis-Decaprenyl-diphosphate:isopentenyl-diphosphate, EC 2.5.1.31
   7 Isopentenyldiphosphate + trans,trans,cis-Geranylgeranyl diphosphate -> 7 PPi + Bactoprenyl diphosphate  (cyrosol)

3. Isopentenyl-diphosphate delta3-delta2-isomerase, EC 5.3.3.2
   Isopentenyldiphosphate <-> DMAPP  (cyrosol)

4. Dimethylallyl-diphosphate:isopentenyl-diphosphate, EC 2.5.1.1
   Isopentenyldiphosphate + DMAPP -> PPi + Geranyldiphosphate  (cyrosol)
   Genes: unknown gene

5. Geranyl-diphosphate:isopentenyl-diphosphate geranyltrans-transferase, EC 2.5.1.1
   Isopentenyldiphosphate + Geranyldiphosphate -> PPi + Farnesyldiphosphate  (cyrosol)
   Genes: unknown gene

6. decaprenyl synthase, EC 2.5.1.91
   7 Isopentenyldiphosphate + Farnesyldiphosphate -> 7 PPi + all trans Decaprenyl diphosphate  (cyrosol)
   Genes: unknown gene

7. dimethyallyl diphosphate:NADP+ oxidoreductase, EC 1.17.1.2
   H+ + NADPH + 1-Hydroxy-2-methyl-2-butenyl 4-diphosphate -> H2O + NADP + DMAPP  (cyrosol)

8. 1-Deoxy-D-xylulose-5-phosphate isomeroreductase, EC 1.1.1.267
   NADP + 2-C-methyl-D-erythritol4-phosphate <-> H+ + NADPH + 1-deoxy-D-xylulose5-phosphate  (cyrosol)

9. 1-hydroxy-2-methyl-2-(E)-butenyl 4-diphosphate reductase (ipdp), EC 1.17.1.2
   H+ + NADH + 1-Hydroxy-2-methyl-2-butenyl 4-diphosphate -> H2O + NAD + Isopentenyldiphosphate  (cyrosol)

10. 1-hydroxy-2-methyl-2-(E)-butenyl 4-diphosphate reductase (dmpp), EC 1.17.1.2
   H+ + NADH + 1-Hydroxy-2-methyl-2-butenyl 4-diphosphate -> H2O + NAD + DMAPP  (cyrosol)

11. CTP: 2-C-Methyl-D-erythritol 4-phosphate cytidylyltransferase, EC 2.7.7.60
   CTP + 2-C-methyl-D-erythritol4-phosphate <-> PPi + 4--cytidine5-diphospho-2-C-methyl-D-erythritol  (cyrosol)

12. ATP: 4-(Cytidine 5'-diphospho)-2-C-methyl-D-erythritol, EC 2.7.1.148
   ATP + 4--cytidine5-diphospho-2-C-methyl-D-erythritol <-> ADP + 2-phospho-4--cytidine5-diphospho-2-C-methyl-D-erythritol  (cyrosol)

13. 2-Phospho-4-(cytidine 5'-diphospho)-2-C-methyl-D-erythritol, EC 4.6.1.12
   2-phospho-4--cytidine5-diphospho-2-C-methyl-D-erythritol <-> 2-C-methyl-D-erythritol2-4-cyclodiphosphate + CMP  (cyrosol)